Cardiolipin Biosynthesis CL(18:0/22:6(4Z,7Z,10Z,13Z,16Z,19Z)/18:1(9Z)/22:6(4Z,7Z,10Z,13Z,16Z,19Z)) (SMP0028391, PW029268)

Organism: Homo sapiens
Category: Metabolic

Summary:
Cardiolipin (CL) is an important component of the inner mitochondrial membrane where it constitutes about 20% of the total lipid composition. It is essential for the optimal function of numerous enzymes that are involved in mitochondrial energy metabolism. (Wikipedia) Cardiolipin biosynthesis occurs mainly in the mitochondria, but there also exists an alternative synthesis route for CDP-diacylglycerol that takes place in the endoplasmic reticulum. This second route may supplement this pathway. All membrane-localized enzymes are coloured dark green in the image. First, dihydroxyacetone phosphate (or glycerone phosphate) from glycolysis is used by the cytosolic enzyme glycerol-3-phosphate dehydrogenase [NAD(+)] to synthesize sn-glycerol 3-phosphate. Second, the mitochondrial outer membrane enzyme glycerol-3-phosphate acyltransferase esterifies an acyl-group to the sn-1 position of sn-glycerol 3-phosphate to form 1-acyl-sn-glycerol 3-phosphate (lysophosphatidic acid or LPA). Third, the enzyme 1-acyl-sn-glycerol-3-phosphate acyltransferase converts LPA into phosphatidic acid (PA or 1,2-diacyl-sn-glycerol 3-phosphate) by esterifying an acyl-group to the sn-2 position of the glycerol backbone. PA is then transferred to the inner mitochondrial membrane to continue cardiolipin synthesis. Fourth, magnesium-dependent phosphatidate cytidylyltransferase catalyzes the conversion of PA into CDP-diacylglycerol. Fifth, CDP-diacylglycerol--glycerol-3-phosphate 3-phosphatidyltransferase synthesizes phosphatidylglycerophosphate (PGP). Sixth, phosphatidylglycerophosphatase and protein-tyrosine phosphatase dephosphorylates PGP to form phosphatidylglycerol (PG). Last, cardiolipin synthase catalyzes the synthesis of cardiolipin by transferring a phosphatidyl group from a second CDP-diacylglycerol to PG. It requires a divalent metal cation cofactor.

Reactions and transport:
1. NADH + Dihydroxyacetone phosphate + Hydrogen Ion => NAD + Glycerol 3-phosphate; catalysed by Glycerol-3-phosphate dehydrogenase [NAD(+)], cytoplasmic (GPD1)
2. Stearoyl-CoA + Glycerol 3-phosphate => Coenzyme A + LPA(18:0/0:0); catalysed by Glycerol-3-phosphate acyltransferase 1, mitochondrial (GPAM)
3. Docosahexaenoyl-CoA + LPA(18:0/0:0) => Coenzyme A + PA(18:0/22:6(4Z,7Z,10Z,13Z,16Z,19Z)); catalysed by 1-acyl-sn-glycerol-3-phosphate acyltransferase epsilon (AGPAT5)
4. Cytidine triphosphate + PA(18:0/22:6(4Z,7Z,10Z,13Z,16Z,19Z)) => CDP-DG(18:0/22:6(4Z,7Z,10Z,13Z,16Z,19Z)) + Pyrophosphate; catalysed by Phosphatidate cytidylyltransferase 2 (CDS2); EC 2.7.7.41
5. CDP-DG(18:0/22:6(4Z,7Z,10Z,13Z,16Z,19Z)) + Glycerol 3-phosphate => Cytidine monophosphate + PGP(18:0/22:6(4Z,7Z,10Z,13Z,16Z,19Z)); catalysed by CDP-diacylglycerol--glycerol-3-phosphate 3-phosphatidyltransferase, mitochondrial (PGS1); EC 2.7.8.5
6. Water + PGP(18:0/22:6(4Z,7Z,10Z,13Z,16Z,19Z)) => PG(18:0/22:6(4Z,7Z,10Z,13Z,16Z,19Z)) + Phosphate; catalysed by Phosphatidylglycerophosphatase and protein-tyrosine phosphatase 1 (PTPMT1)
7. PG(18:0/22:6(4Z,7Z,10Z,13Z,16Z,19Z)) + CDP-DG(18:1(9Z)/22:6(4Z,7Z,10Z,13Z,16Z,19Z)) => Cytidine monophosphate + CL(18:0/22:6(4Z,7Z,10Z,13Z,16Z,19Z)/18:1(9Z)/22:6(4Z,7Z,10Z,13Z,16Z,19Z)); catalysed by Cardiolipin synthase (CRLS1)

Linked pathways:
Glycolysis via Dihydroxyacetone phosphate

Proteins:
Phosphatidate cytidylyltransferase 2 (CDS2, O95674); Cardiolipin synthase (CRLS1, Q9UJA2); CDP-diacylglycerol--glycerol-3-phosphate 3-phosphatidyltransferase, mitochondrial (PGS1, Q32NB8); Glycerol-3-phosphate acyltransferase 1, mitochondrial (GPAM, Q9HCL2); Glycerol-3-phosphate dehydrogenase [NAD(+)], cytoplasmic (GPD1, P21695); Phosphatidylglycerophosphatase and protein-tyrosine phosphatase 1 (PTPMT1, Q8WUK0); 1-acyl-sn-glycerol-3-phosphate acyltransferase epsilon (AGPAT5, Q9NUQ2)

Metabolites:
CDP-DG(18:0/22:6(4Z,7Z,10Z,13Z,16Z,19Z)); CDP-DG(18:1(9Z)/22:6(4Z,7Z,10Z,13Z,16Z,19Z)); CL(18:0/22:6(4Z,7Z,10Z,13Z,16Z,19Z)/18:1(9Z)/22:6(4Z,7Z,10Z,13Z,16Z,19Z)); Coenzyme A; Cytidine monophosphate; Cytidine triphosphate; Dihydroxyacetone phosphate; Docosahexaenoyl-CoA; Glycerol 3-phosphate; Hydrogen Ion; LPA(18:0/0:0); NAD; NADH; PA(18:0/22:6(4Z,7Z,10Z,13Z,16Z,19Z)); PG(18:0/22:6(4Z,7Z,10Z,13Z,16Z,19Z)); PGP(18:0/22:6(4Z,7Z,10Z,13Z,16Z,19Z)); Phosphate; Pyrophosphate; Stearoyl-CoA; Water

References:
PMID 16678169, PMID 21173190, PMID 22409430, PMID 18238778, PMID 16460752, PMID 24549054, PMID 7772607, PMID 14702039, PMID 17974005